AGORA2 Bacteroides fragilis CL05T12C13: Miscellaneous
Organism: Bacteroides fragilis CL05T12C13
15 reactions and 35 genes.

1. alpha-amino acid:NADP+ oxidoreductase (deaminating) (AAMNAOR)
   alpha-Amino acid + H2O + NADP+ ⇌ 2-Oxocarboxylate + NADPH + Ammonium  (cytosol)
   Genes: WP_005790557.1

2. ADP:alpha-D-aldose-1-phosphate adenylyltransferase (AAPAT)
   ADP + beta-L-Aldose 1-phosphate ⇌ ADP-aldose + phosphate  (cytosol)
   Genes: WP_005786535.1

3. Amide hydrolase (AMDH)
   Amide + H2O ⇌ R total + Ammonium  (cytosol)
   Genes: (WP_005801693.1 or HMPREF1080_RS19540) or (HMPREF1080_RS02770 or WP_005797284.1 or HMPREF1080_RS11615 or WP_017141968.1) or HMPREF1080_RS17200 or HMPREF1080_RS06315

4. cyclic 2,3-diphosphoglycerate synthase (CSDPGS)
   2,3-bisphosphonato-D-glycerate(5-) + ATP + H+ ⇌ ADP + Cyclic 2,3-bisphospho-D-glycerate + phosphate  (cytosol)
   Genes: HMPREF1080_RS00660 or WP_005791741.1

5. D-Glyceraldehyde 3-phosphate phosphatase (GLYALDPP)
   L-arginine + Glyceraldehyde 3-phosphate ⇌ H+ + L-N2-(2-Carboxyethyl)arginine + phosphate  (cytosol)
   Genes: HMPREF1080_RS07330 or WP_005790583.1

6. Carboxylic Acid Dissociation (H2CO3D), EC 4.2.1.1
   CO2 + H2O ⇌ H+ + Bicarbonate  (cytosol)
   Genes: HMPREF1080_RS09960 or WP_005789526.1

7. Peptidylproline Cis-Trans-Isomerase (HMR_9492), EC 5.2.1.8
   Peptidylproline-(Omega=0) ⇌ Peptidylproline-(Omega=180)  (cytosol)
   Genes: WP_005803854.1 or WP_005791853.1 or WP_005801192.1 or WP_005787219.1 or WP_005804244.1 or WP_005791914.1 or HMPREF1080_RS03580 or WP_005790721.1

8. Monoamide of a dicarboxylic acid amidohydrolase (MADCAH)
   H2O + Monoamide of a dicarboxylic acid ⇌ Dicarboxylate + Ammonium  (cytosol)
   Genes: HMPREF1080_RS17200

9. alcohol:NAD+ oxidoreductase (OHNADOR)
   2-Hydroxymethylnaphthalene + NAD+ ⇌ 2-Naphthaldehyde + H+ + NADH  (cytosol)
   Genes: WP_005800851.1 or WP_005788268.1 or HMPREF1080_RS14820 or HMPREF1080_RS14825

10. alcohol:NAD+ oxidoreductase (OHOR)
   1-Hydroxymethylnaphthalene + NAD+ ⇌ 1-Naphthaldehyde + H+ + NADH  (cytosol)
   Genes: HMPREF1080_RS14820 or WP_005788268.1 or HMPREF1080_RS14825 or WP_005800851.1

11. primary_alcohol:NAD+ oxidoreductase (POHNADOR)
   Primary alcohol + NAD+ ⇌ Aldehyde + H+ + NADH  (cytosol)
   Genes: WP_005788268.1 or HMPREF1080_RS14820 or HMPREF1080_RS14825 or WP_005800851.1

12. [Acetyl-CoA carboxylase] phosphate phosphohydrolase (PPH)
   [Acetyl-CoA carboxylase] phosphate + H2O ⇌ [Acetyl-CoA carboxylase] + H+ + phosphate  (cytosol)
   Genes: WP_005800954.1 or WP_005803001.1

13. Peroxidase (Multiple Substrates) (PRDX), EC 1.11.1.21, 1.11.1.6, 1.11.1.7
   Hydrogen peroxide + methanol → formaldehyde + 2 H2O  (cytosol)
   Genes: (HMPREF1080_RS15560 or WP_005785885.1) or (WP_005787656.1 or WP_005803444.1)

14. Secondary_alcohol:NAD+ oxidoreductase (SOHOR)
   Secondary alcohol + NAD+ ⇌ H+ + Ketone + NADH  (cytosol)
   Genes: WP_005800851.1 or WP_005788268.1 or HMPREF1080_RS14820 or HMPREF1080_RS14825

15. S-Adenosyl-L-methionine:tRNA-uridine 3-(3-amino-3-carboxypropyl)transferase (UACPT)
   tRNA-Uridine + S-Adenosyl-L-methionine ⇌ 5-Methylthioadenosine + 5 H+ + tRNA 3-(3-amino-3-carboxypropyl)-uridine  (cytosol)
   Genes: HMPREF1080_RS07125

Genes: WP_005790557.1, WP_005786535.1, WP_005801693.1, HMPREF1080_RS19540, HMPREF1080_RS02770, WP_005797284.1, HMPREF1080_RS11615, WP_017141968.1, HMPREF1080_RS17200, HMPREF1080_RS06315, HMPREF1080_RS00660, WP_005791741.1, HMPREF1080_RS07330, WP_005790583.1, HMPREF1080_RS09960, WP_005789526.1, WP_005803854.1, WP_005791853.1, WP_005801192.1, WP_005787219.1, WP_005804244.1, WP_005791914.1, HMPREF1080_RS03580, WP_005790721.1, WP_005800851.1, WP_005788268.1, HMPREF1080_RS14820, HMPREF1080_RS14825, WP_005800954.1, WP_005803001.1, HMPREF1080_RS15560, WP_005785885.1, WP_005787656.1, WP_005803444.1, HMPREF1080_RS07125